MDAMB_231 (SysBioChalmers/EnzymeConstrained_humanModels): Transport reactions (part 9 of 10)
Organism: Homo sapiens
1830 reactions and 348 genes.

1507. Facilitated Diffusion Through Uniport Octs Transporters into Extracellular Space
   1,3-diaminopropane [cytosol] <-> 1,3-diaminopropane [extracellular]
   Genes: SLC22A3
   Evidence: PMID 23458604, 21128598

1508. Uptake via Octn2 Transporter into Extracellular Space
   Na+ [extracellular] + hexadecenoylcarnitine(9) [extracellular] -> hexadecenoylcarnitine(9) [cytosol] + Na+ [cytosol]
   Genes: SLC1A5 or SLC22A5
   Evidence: PMID 9685390, 11306651

1509. Transport As Vitamin D
   calcitriol [extracellular] -> calcitriol [cytosol]
   Genes: SCARB1

1510. HMR 2127
   calcitriol [cytosol] <-> calcitriol [mitochondria]

1511. HMR_2141, EC 1.14.13.126
   calcitriol + H+ + NADPH + O2 -> calcitetrol + H2O + NADP+  (mitochondria)
   Genes: CYP24A1

1512. Transport of Succinic Semialdehyde, Mitochondrial
   succinate semialdehyde [mitochondria] <-> succinate semialdehyde [cytosol]

1513. Transport of Succinic Semialdehyde, Extracellular Space, EC 3.1.2.2
   succinate semialdehyde [cytosol] <-> succinate semialdehyde [extracellular]

1514. Transport of 5Alpha-Androstane-3, 17-Dione, Endoplasmatic Reticulum
   5alpha-androstane-3,17-dione [endoplasmic reticulum] + ATP [cytosol] + H2O [cytosol] -> 5alpha-androstane-3,17-dione [cytosol] + ADP [cytosol] + H+ [cytosol] + Pi [cytosol]
   Evidence: PMID 15290871

1515. Transport of Cocaine
   cocaine [extracellular] <-> cocaine [cytosol]

1516. Transport of Cocaine, Endoplasmic Reticulum
   cocaine [cytosol] <-> cocaine [endoplasmic reticulum]

1517. Dopamine 4-O-Glucuronide Transport, EC 3.6.3.44
   ATP [cytosol] + H2O [cytosol] + Dopamine-4-O-Glucuronide [cytosol] -> ADP [cytosol] + H+ [cytosol] + Pi [cytosol] + Dopamine-4-O-Glucuronide [extracellular]
   Genes: ABCC1

1518. Dopamine 3-O-Glucuronide Transport, EC 3.6.3.44
   ATP [cytosol] + H2O [cytosol] + Dopamine-3-O-Glucuronide [cytosol] -> ADP [cytosol] + H+ [cytosol] + Pi [cytosol] + Dopamine-3-O-Glucuronide [extracellular]
   Genes: ABCC1
   Evidence: PMID 8640791

1519. Transport of 5-S-Glutathionyl-L-Dopa, EC 3.6.3.44
   5-S-glutathionyl-L-dopa [cytosol] + ATP [cytosol] + H2O [cytosol] -> ADP [cytosol] + H+ [cytosol] + Pi [cytosol] + 5-S-glutathionyl-L-dopa [extracellular]
   Genes: RALBP1 or ABCC1
   Evidence: PMID 9164836

1520. Transport of 5-S-Glutathionyl-Dopamine, EC 3.6.3.44
   5-S-glutathionyl-dopamine [cytosol] + ATP [cytosol] + H2O [cytosol] -> ADP [cytosol] + H+ [cytosol] + Pi [cytosol] + 5-S-glutathionyl-dopamine [extracellular]
   Genes: RALBP1 or ABCC1

1521. Ganglioside Ga1 (Asialo Gm1) Endocytosis
   GA1 [extracellular] -> GA1 [lysosome]

1522. Ganglioside Gd3 Endocytosis
   GD3 [extracellular] -> GD3 [Golgi apparatus]

1523. Ganglioside Gm1 Endocytosis
   Ganglioside Gm1 [extracellular] -> Ganglioside Gm1 [lysosome]

1524. Dihydroceramide Transport, Golgi Apparatus
   dihydroceramide pool [cytosol] -> dihydroceramide pool [Golgi apparatus]

1525. Dihydroceramide Transport, Endoplasmatic Reticulum
   dihydroceramide pool [cytosol] -> dihydroceramide pool [endoplasmic reticulum]

1526. ADP/ATP Transporter, Golgi
   ADP [Golgi apparatus] + ATP [cytosol] -> ADP [cytosol] + ATP [Golgi apparatus]

1527. Transport of Gd1B
   GD1b [cytosol] <-> GD1b [lysosome]

1528. Transport of Gd3, Lysosomal
   GD3 [lysosome] -> GD3 [cytosol]

1529. Glucuronidated bile acid excretion (CA-24G)
   ATP [cytosol] + H2O [cytosol] + Cholic acid-24glucuronide, CA-24G [cytosol] -> ADP [cytosol] + H+ [cytosol] + Pi [cytosol] + Cholic acid-24glucuronide, CA-24G [extracellular]
   Genes: ABCC3 or ABCG2
   Evidence: PMID 10529008, 25210150

1530. Glucuronidated bile acid excretion (CDCA-24G)
   ATP [cytosol] + H2O [cytosol] + Chenodeoxycholic acid-24glucuronide, CDCA-24G [cytosol] -> ADP [cytosol] + H+ [cytosol] + Pi [cytosol] + Chenodeoxycholic acid-24glucuronide, CDCA-24G [extracellular]
   Genes: ABCC3 or ABCG2
   Evidence: PMID 10529008, 25210150

1531. Glucuronidated bile acid excretion (CDCA-3G)
   ATP [cytosol] + H2O [cytosol] + Chenodeoxycholic acid-3glucuronide, CDCA-3G [cytosol] -> ADP [cytosol] + H+ [cytosol] + Pi [cytosol] + Chenodeoxycholic acid-3glucuronide, CDCA-3G [extracellular]
   Genes: ABCC3 or ABCG2
   Evidence: PMID 10529008, 25210150

1532. Glucuronidated bile acid excretion (DCA-24g)
   ATP [cytosol] + H2O [cytosol] + Deoxycholic acid-24glucuronide, CDA-24G [cytosol] -> ADP [cytosol] + H+ [cytosol] + Pi [cytosol] + Deoxycholic acid-24glucuronide, CDA-24G [extracellular]
   Genes: ABCC3 or ABCG2
   Evidence: PMID 10529008, 25210150

1533. Glucuronidated bile acid excretion (DCA-3G)
   ATP [cytosol] + H2O [cytosol] + Deoxycholic acid-3glucuronide, CDA-3G [cytosol] -> ADP [cytosol] + H+ [cytosol] + Pi [cytosol] + Deoxycholic acid-3glucuronide, CDA-3G [extracellular]
   Genes: ABCC3 or ABCG2
   Evidence: PMID 10529008, 25210150

1534. Glucuronidated bile acid excretion (HCA-24G)
   ATP [cytosol] + H2O [cytosol] + Hyocholic acid-24glucuronide, HCA-24G [cytosol] -> ADP [cytosol] + H+ [cytosol] + Pi [cytosol] + Hyocholic acid-24glucuronide, HCA-24G [extracellular]
   Genes: ABCC3 or ABCG2
   Evidence: PMID 10529008, 25210150

1535. Glucuronidated bile acid excretion (HCA-6G)
   ATP [cytosol] + H2O [cytosol] + Hyocholic acid-6glucuronide, HCA-6G [cytosol] -> ADP [cytosol] + H+ [cytosol] + Pi [cytosol] + Hyocholic acid-6glucuronide, HCA-6G [extracellular]
   Genes: ABCC3 or ABCG2
   Evidence: PMID 10529008, 25210150

1536. Glucuronidated bile acid excretion (HDCA-24G)
   ATP [cytosol] + H2O [cytosol] + Hyodeoxycholic acid-24glucuronide, HDCA-24G [cytosol] -> ADP [cytosol] + H+ [cytosol] + Pi [cytosol] + Hyodeoxycholic acid-24glucuronide, HDCA-24G [extracellular]
   Genes: ABCC3 or ABCG2
   Evidence: PMID 10529008, 25210150

1537. Glucuronidated bile acid excretion (HDCA-6G)
   ATP [cytosol] + H2O [cytosol] + Hyodeoxycholic acid-6glucuronide, HDCA-6G [cytosol] -> ADP [cytosol] + H+ [cytosol] + Pi [cytosol] + Hyodeoxycholic acid-6glucuronide, HDCA-6G [extracellular]
   Genes: ABCC3 or ABCG2
   Evidence: PMID 10529008, 25210150

1538. Glucuronidated bile acid excretion (LCA-24G)
   ATP [cytosol] + H2O [cytosol] + Lithocholic acid-24glucuronide, CDCA-24G [cytosol] -> ADP [cytosol] + H+ [cytosol] + Pi [cytosol] + Lithocholic acid-24glucuronide, CDCA-24G [extracellular]
   Genes: ABCC3 or ABCG2
   Evidence: PMID 10529008, 25210150

1539. Glucuronidated bile acid excretion (LCA-3G)
   ATP [cytosol] + H2O [cytosol] + Lithocholic acid-3glucuronide, CDCA-3G [cytosol] -> ADP [cytosol] + H+ [cytosol] + Pi [cytosol] + Lithocholic acid-3glucuronide, CDCA-3G [extracellular]
   Genes: ABCC3 or ABCG2
   Evidence: PMID 10529008, 25210150

1540. Htmi
   H+ [inner mitochondria] -> H+ [mitochondria]
   Genes: SLC25A14 or SLC25A27 or UCP3 or UCP2

1541. HMR_10004
   fatty acid-LD-PE pool [cytosol] -> fatty acid-LD-PE pool [extracellular]

1542. HMR_10021
   heparan sulfate [Golgi apparatus] -> heparan sulfate [cytosol]

1543. HMR_10023
   biomass [cytosol] -> biomass [extracellular]

1544. HMR_4898
   O2 [cytosol] <-> O2 [mitochondria]

1545. HMR_3954
   aminoacetone [mitochondria] -> aminoacetone [cytosol]

1546. HMR_4874
   NH3 [cytosol] <-> NH3 [mitochondria]
   Evidence: PMID 3888072

1547. HMR_5116
   phenylalanine [mitochondria] + H+ [inner mitochondria] -> H+ [mitochondria] + phenylalanine [cytosol]

1548. HMR_4922
   CO2 [cytosol] <-> CO2 [mitochondria]
   Evidence: PMID 3888072, 911815

1549. HMR 3106
   acetyl-CoA [cytosol] <-> acetyl-CoA [peroxisome]

1550. HMR_4900
   O2 [cytosol] <-> O2 [peroxisome]

1551. HMR_5414
   sn-glycerol-3-phosphate [cytosol] <-> sn-glycerol-3-phosphate [peroxisome]
   Evidence: PMID 17045662

1552. HMR_2412
   (4Z,7Z,10Z,13Z,16Z)-docosapentaenoyl-CoA [cytosol] <-> (4Z,7Z,10Z,13Z,16Z)-docosapentaenoyl-CoA [peroxisome]

1553. HMR_4969
   nicotinamide [cytosol] <-> nicotinamide [extracellular]
   Evidence: PMID 17928533

1554. HMR_7777
   NADP+ [peroxisome] -> NADP+ [cytosol]

1555. HMR_7779
   NADPH [cytosol] -> NADPH [peroxisome]

1556. HMR 1095
   H+ [cytosol] <-> H+ [nucleus]

1557. HMR_7793
   H+ [cytosol] <-> H+ [Golgi apparatus]

1558. HMR_0025
   activation-ppara [nucleus] -> activation-ppara [cytosol]
   Genes: ME1 or TRIB3 or HMGCS1 or G0S2 or SLC27A1 or GLIPR1 or RGL1 or TNFRSF21 or TIAM2 or PLIN2 or NPAS2 or TXNRD1
   Evidence: PMID 12505311, 14999402, 19710929, 17604218, 16476485, 18288277, 16503871, 10529898, 11330046

1559. HMR_0030
   activation-ppara [cytosol] -> activation-ppara [nucleus]
   Genes: FAS or SREBF1 or SCD or PLTP or CBX1 or CPT1A or EHHADH or ACADM or SLC27A1 or FADS2 or PLIN2 or FADS1 or ACSL1 or CPT2 or APOA2 or ACOX1 or ABCA1 or PEX11A or SLC27A4 or ANGPTL4 or FASN or PNPLA2 or DGAT1 or ACACA
   Evidence: PMID 12505311, 14999402, 19710929, 17604218, 16476485, 18288277, 16503871, 10529898, 11330046

1560. HMR 9581
   guanidine [cytosol] <-> guanidine [extracellular]
   Genes: SLC22A3

1561. HMR 9582
   guanidine [extracellular] + H+ [extracellular] -> guanidine [cytosol] + H+ [cytosol]
   Genes: SLC47A1

1562. HMR 9583
   metformin [cytosol] <-> metformin [extracellular]
   Genes: SLC22A2

1563. HMR 9584
   H+ [extracellular] + metformin [extracellular] -> H+ [cytosol] + metformin [cytosol]
   Genes: SLC47A1

1564. HMR_0179
   decanoic acid [extracellular] <-> decanoic acid [cytosol]
   Genes: FABP3 or SLC27A1 or SLC27A3 or FABP5 or SLC27A4
   Evidence: PMID 12856180, 12883891, 11023036, 1554704, 18021224, 4553030, 793184, 8725559, 8781017, 12739169

1565. ATP-Binding Cassette (ABC) Tcdb:3.A.1.211.1, EC 1.3.1.27
   ATP [cytosol] + decanoic acid [cytosol] + H2O [cytosol] -> ADP [cytosol] + decanoic acid [extracellular] + H+ [cytosol] + Pi [cytosol]
   Genes: ABCA1
   Evidence: PMID 16858612

1566. HMR 0191
   tridecylic acid [extracellular] -> tridecylic acid [cytosol]
   Genes: FABP3 or SLC27A1 or SLC27A3 or FABP5 or SLC27A4

1567. HMR 0194
   ATP [cytosol] + H2O [cytosol] + tridecylic acid [cytosol] -> ADP [cytosol] + Pi [cytosol] + tridecylic acid [extracellular]
   Genes: ABCA1

1568. HMR_0195
   myristic acid [extracellular] -> myristic acid [cytosol]
   Genes: FABP3 or SLC27A1 or SLC27A3 or FABP5 or SLC27A4
   Evidence: PMID 12856180, 12883891, 11023036, 1554704, 18021224, 4553030, 793184, 8725559, 8781017, 12739169

1569. HMR_0198
   ATP [cytosol] + H2O [cytosol] + myristic acid [cytosol] -> ADP [cytosol] + myristic acid [extracellular] + Pi [cytosol]
   Genes: ABCA1
   Evidence: PMID 16858612

1570. ATP-Binding Cassette (ABC) Tcdb:3.A.1.211.1, EC 2.3.1.86
   ATP [cytosol] + H2O [cytosol] + myristic acid [cytosol] -> ADP [cytosol] + H+ [cytosol] + myristic acid [extracellular] + Pi [cytosol]
   Genes: ABCA1
   Evidence: PMID 16858612

1571. HMR 0208
   physeteric acid [extracellular] -> physeteric acid [cytosol]
   Genes: FABP3 or SLC27A1 or SLC27A3 or FABP5 or SLC27A4

1572. HMR 0211
   ATP [cytosol] + H2O [cytosol] + physeteric acid [cytosol] -> ADP [cytosol] + physeteric acid [extracellular] + Pi [cytosol]
   Genes: ABCA1

1573. HMR_0212
   pentadecylic acid [extracellular] -> pentadecylic acid [cytosol]
   Genes: FABP3 or SLC27A1 or SLC27A3 or FABP5 or SLC27A4

1574. HMR 0215
   ATP [cytosol] + H2O [cytosol] + pentadecylic acid [cytosol] -> ADP [cytosol] + pentadecylic acid [extracellular] + Pi [cytosol]
   Genes: ABCA1

1575. HMR_0216
   palmitate [extracellular] -> palmitate [cytosol]
   Genes: FABP3 or SLC27A1 or SLC27A3 or FABP5 or SLC27A4
   Evidence: PMID 12883891, 12856180, 11023036, 1554704, 18021224, 4553030, 793184, 8725559, 8781017, 12739169

1576. HMR_0224
   ATP [cytosol] + H2O [cytosol] + palmitate [cytosol] -> ADP [cytosol] + palmitate [extracellular] + Pi [cytosol]
   Genes: ABCA1
   Evidence: PMID 16858612

1577. HMR_8939, EC 6.2.1.-
   Na+ [extracellular] + palmitate [extracellular] -> Na+ [cytosol] + palmitate [cytosol]
   Genes: SLC27A1 or SLC27A3 or SLC27A4

1578. ATP-Binding Cassette (ABC) Tcdb:3.A.1.211.1, EC 1.3.3.6
   ATP [cytosol] + H2O [cytosol] + palmitate [cytosol] -> ADP [cytosol] + H+ [cytosol] + palmitate [extracellular] + Pi [cytosol]
   Genes: ABCA1
   Evidence: PMID 16858612

1579. Transport of Hexadecanoate, EC 6.2.1.3
   ATP [cytosol] + CoA [cytosol] + palmitate [extracellular] -> AMP [cytosol] + palmitoyl-CoA [cytosol] + PPi [cytosol]
   Genes: SLC27A4
   Evidence: PMID 10518211, 20086080, 12856180

1580. HMR_3011
   ATP [cytosol] + H2O [cytosol] + palmitoyl-CoA [cytosol] -> ADP [cytosol] + palmitoyl-CoA [peroxisome] + Pi [cytosol]
   Genes: IDH3G or ABCD1 or SLC6A8 or SSR4 or SRPK3 or BCAP31 or PLXNB3 or L1CAM
   Evidence: PMID 18619829

1581. Transport of Palmitoylcoa into Peroxisomes
   ATP [cytosol] + H2O [cytosol] + palmitoyl-CoA [cytosol] -> ADP [cytosol] + H+ [cytosol] + palmitoyl-CoA [peroxisome] + Pi [cytosol]
   Genes: ABCD1
   Evidence: PMID 18854420, 17039367

1582. ATP-Binding Cassette (ABC) Tcdb:3.A.1.203.3
   ATP [cytosol] + H2O [cytosol] + palmitate [cytosol] -> ADP [cytosol] + H+ [cytosol] + palmitate [peroxisome] + Pi [cytosol]
   Genes: ABCD1
   Evidence: PMID 18619829

1583. HMR_9678
   palmitate [peroxisome] -> palmitate [cytosol]

1584. HMR_0225
   palmitolate [extracellular] -> palmitolate [cytosol]
   Genes: FABP3 or SLC27A1 or SLC27A3 or FABP5 or SLC27A4
   Evidence: PMID 12856180, 12883891, 11023036, 1554704, 18021224, 4553030, 793184, 8725559, 8781017, 12739169

1585. HMR_0231
   ATP [cytosol] + H2O [cytosol] + palmitolate [cytosol] -> ADP [cytosol] + palmitolate [extracellular] + Pi [cytosol]
   Genes: ABCA1
   Evidence: PMID 16858612

1586. ATP-Binding Cassette (ABC) Tcdb:3.A.1.211.1
   ATP [cytosol] + H2O [cytosol] + palmitolate [cytosol] -> ADP [cytosol] + H+ [cytosol] + palmitolate [extracellular] + Pi [cytosol]
   Genes: ABCA1
   Evidence: PMID 16858612

1587. Transport of Hexadecenoate (N-C16:1) via Carnitine Antiport, Mitochondrial, EC 2.7.1.91
   L-carnitine [mitochondria] + palmitolate [cytosol] <-> L-carnitine [cytosol] + palmitolate [mitochondria]
   Evidence: PMID 22041191

1588. HMR_8676
   L-carnitine [cytosol] <-> L-carnitine [extracellular]
   Genes: SLC22A4 or SLC22A5

1589. HMR_8677
   L-carnitine [extracellular] + Na+ [extracellular] -> L-carnitine [cytosol] + Na+ [cytosol]
   Genes: SLC22A15 or SLC22A5

1590. HMR_0158
   butyryl-CoA [mitochondria] + L-carnitine [cytosol] <-> butyryl-CoA [cytosol] + L-carnitine [mitochondria]
   Genes: ELOVL5 or AGPAT4 or PNPLA3 or TAFAZZIN or LPCAT3 or LPGAT1 or MBOAT7 or ESCO1 or MBOAT2 or EGFR or OXSM or AGPAT3 or SLC33A1 or ELOVL6 or ESCO2 or LPCAT4 or HYAL3
   Evidence: PMID 14598172, 6361812, 8132483

1591. HMR_2590
   L-carnitine [cytosol] -> L-carnitine [mitochondria]
   Genes: SLC25A20 or SLC22A5
   Evidence: PMID 10460205, 1296165, 16288981, 17466261, 2199597, 6219439, 6361812, 8353366

1592. HMR_3026
   L-carnitine [cytosol] <-> L-carnitine [peroxisome]
   Genes: SLC22A5
   Evidence: PMID 10460205, 1296165, 16288981, 17466261, 2199597, 6219439, 6361812, 8353366

1593. Esterification of Butyrylcoa to Butyrylcarnitine for Transport
   butyryl-CoA + L-carnitine <-> CoA + O-butanoylcarnitine  (peroxisome)
   Genes: CROT
   Evidence: PMID 11356164

1594. Transport of Bytyrylcarnitine from Peroxisomes
   O-butanoylcarnitine [peroxisome] <-> O-butanoylcarnitine [cytosol]
   Genes: SLC25A20

1595. Transport of Bytyrylcarnitine into Mitochondrial Matrix
   O-butanoylcarnitine [cytosol] <-> O-butanoylcarnitine [mitochondria]
   Genes: SLC25A20

1596. Esterification of Of Hexanoylcoa for Transport into Cytosol
   hexanoyl-CoA + L-carnitine <-> CoA + Hexanoyl Carnitine  (peroxisome)
   Genes: CROT

1597. Transport of Hexanoylcarnitine into Cytosol
   Hexanoyl Carnitine [peroxisome] <-> Hexanoyl Carnitine [cytosol]
   Genes: SLC25A20

1598. HMR_2777
   L-carnitine [cytosol] <-> L-carnitine [endoplasmic reticulum]
   Genes: SLC22A5
   Evidence: PMID 10460205, 1296165, 16288981, 17466261, 2199597, 6219439, 6361812, 8353366

1599. L-Carnitine Outward Transport (H+ Antiport)
   H+ [extracellular] + L-carnitine [cytosol] -> H+ [cytosol] + L-carnitine [extracellular]
   Genes: SLC22A4
   Evidence: PMID 12883891

1600. HMR_0236
   margaric acid [extracellular] -> margaric acid [cytosol]
   Genes: FABP3 or SLC27A1 or SLC27A3 or FABP5 or SLC27A4

1601. HMR 0239
   ATP [cytosol] + H2O [cytosol] + margaric acid [cytosol] -> ADP [cytosol] + margaric acid [extracellular] + Pi [cytosol]
   Genes: ABCA1

1602. HMR_0248
   stearate [extracellular] -> stearate [cytosol]
   Genes: FABP3 or SLC27A1 or SLC27A3 or FABP5 or SLC27A4
   Evidence: PMID 12883891, 12856180, 11023036, 1554704, 18021224, 4553030, 793184, 8725559, 8781017, 12739169

1603. HMR 0253
   ATP [cytosol] + H2O [cytosol] + stearate [cytosol] -> ADP [cytosol] + Pi [cytosol] + stearate [extracellular]
   Genes: ABCA1
   Evidence: PMID 16858612

1604. HMR_8941, EC 6.2.1.-
   Na+ [extracellular] + stearate [extracellular] -> Na+ [cytosol] + stearate [cytosol]
   Genes: SLC27A1 or SLC27A3 or SLC27A4

1605. HMR_0262
   oleate [extracellular] -> oleate [cytosol]
   Genes: FABP3 or SLC27A1 or SLC27A3 or FABP5 or SLC27A4
   Evidence: PMID 12883891, 12856180, 11023036, 1554704, 18021224, 4553030, 793184, 8725559, 8781017, 12739169

1606. HMR_0265
   ATP [cytosol] + H2O [cytosol] + oleate [cytosol] -> ADP [cytosol] + oleate [extracellular] + Pi [cytosol]
   Genes: ABCA1
   Evidence: PMID 16858612

1607. HMR_8940, EC 6.2.1.-
   Na+ [extracellular] + oleate [extracellular] -> Na+ [cytosol] + oleate [cytosol]
   Genes: SLC27A1 or SLC27A3 or SLC27A4

1608. ATP-Binding Cassette (ABC) Tcdb:3.A.1.211.1, EC 1.3.3.6
   ATP [cytosol] + H2O [cytosol] + oleate [cytosol] -> ADP [cytosol] + H+ [cytosol] + oleate [extracellular] + Pi [cytosol]
   Genes: ABCA1
   Evidence: PMID 16858612

1609. Uptake of Octadecenoate
   ATP [cytosol] + CoA [cytosol] + oleate [extracellular] -> AMP [cytosol] + oleoyl-CoA [cytosol] + PPi [cytosol]
   Genes: SLC27A4
   Evidence: PMID 10518211, 20086080, 12856180

1610. HMR 0278
   nonadecylic acid [extracellular] -> nonadecylic acid [cytosol]
   Genes: FABP3 or SLC27A1 or SLC27A3 or FABP5 or SLC27A4

1611. HMR 0281
   ATP [cytosol] + H2O [cytosol] + nonadecylic acid [cytosol] -> ADP [cytosol] + nonadecylic acid [extracellular] + Pi [cytosol]
   Genes: ABCA1

1612. HMR 0304
   mead acid [extracellular] -> mead acid [cytosol]
   Genes: FABP3 or SLC27A1 or SLC27A3 or FABP5 or SLC27A4

1613. HMR 0307
   ATP [cytosol] + H2O [cytosol] + mead acid [cytosol] -> ADP [cytosol] + mead acid [extracellular] + Pi [cytosol]
   Genes: ABCA1

1614. HMR 0326
   tricosanoic acid [extracellular] -> tricosanoic acid [cytosol]
   Genes: FABP3 or SLC27A1 or SLC27A3 or FABP5 or SLC27A4

1615. HMR 0329
   ATP [cytosol] + H2O [cytosol] + tricosanoic acid [cytosol] -> ADP [cytosol] + Pi [cytosol] + tricosanoic acid [extracellular]
   Genes: ABCA1

1616. HMR_0336
   nervonic acid [extracellular] -> nervonic acid [cytosol]
   Genes: FABP3 or SLC27A1 or SLC27A3 or FABP5 or SLC27A4

1617. HMR_0339
   ATP [cytosol] + H2O [cytosol] + nervonic acid [cytosol] -> ADP [cytosol] + nervonic acid [extracellular] + Pi [cytosol]
   Genes: ABCA1

1618. HMR_8947, EC 6.2.1.-
   Na+ [extracellular] + nervonic acid [extracellular] -> Na+ [cytosol] + nervonic acid [cytosol]
   Genes: SLC27A1 or SLC27A3 or SLC27A4

1619. Transport of 15-Tetracosenoate, Diffusion
   ATP [cytosol] + H2O [cytosol] + nervonic acid [extracellular] -> ADP [cytosol] + H+ [cytosol] + nervonic acid [cytosol] + Pi [cytosol]
   Genes: SLC27A5 or SLC27A1 or SLC27A3 or SLC27A4
   Evidence: PMID 16868315, 17901542, 17495600

1620. HMR 0344
   ximenic acid [extracellular] -> ximenic acid [cytosol]
   Genes: FABP3 or SLC27A1 or SLC27A3 or FABP5 or SLC27A4

1621. HMR 0347
   ATP [cytosol] + H2O [cytosol] + ximenic acid [cytosol] -> ADP [cytosol] + Pi [cytosol] + ximenic acid [extracellular]
   Genes: ABCA1

1622. HMR_0348
   linolenate [extracellular] -> linolenate [cytosol]
   Genes: FABP3 or SLC27A1 or SLC27A3 or FABP5 or SLC27A4
   Evidence: PMID 12883891, 12856180, 11023036, 1554704, 18021224, 4553030, 793184, 8725559, 8781017, 12739169

1623. HMR_0351
   ATP [cytosol] + H2O [cytosol] + linolenate [cytosol] -> ADP [cytosol] + linolenate [extracellular] + Pi [cytosol]
   Genes: ABCA1
   Evidence: PMID 16858612

1624. ATP-Binding Cassette (ABC) Tcdb:3.A.1.211.1
   ATP [cytosol] + H2O [cytosol] + linolenate [cytosol] -> ADP [cytosol] + H+ [cytosol] + linolenate [extracellular] + Pi [cytosol]
   Genes: ABCA1
   Evidence: PMID 16858612

1625. HMR_0352
   stearidonic acid [extracellular] -> stearidonic acid [cytosol]
   Genes: FABP3 or SLC27A1 or SLC27A3 or FABP5 or SLC27A4

1626. HMR_0355
   ATP [cytosol] + H2O [cytosol] + stearidonic acid [cytosol] -> ADP [cytosol] + Pi [cytosol] + stearidonic acid [extracellular]
   Genes: ABCA1

1627. ATP-Binding Cassette (ABC) Tcdb:3.A.1.211.1, EC 1.3.3.6
   ATP [cytosol] + H2O [cytosol] + stearidonic acid [cytosol] -> ADP [cytosol] + H+ [cytosol] + Pi [cytosol] + stearidonic acid [extracellular]
   Genes: ABCA1
   Evidence: PMID 16858612

1628. HMR_0356
   omega-3-arachidonic acid [extracellular] -> omega-3-arachidonic acid [cytosol]
   Genes: FABP3 or SLC27A1 or SLC27A3 or FABP5 or SLC27A4

1629. HMR 0359
   ATP [cytosol] + H2O [cytosol] + omega-3-arachidonic acid [cytosol] -> ADP [cytosol] + omega-3-arachidonic acid [extracellular] + Pi [cytosol]
   Genes: ABCA1

1630. HMR_0444
   glycerol [cytosol] <-> glycerol [extracellular]
   Genes: AQP3 or AQP7B
   Evidence: PMID 9124577

1631. Water And Glycerol Transport by Aqp
   glycerol [extracellular] + H2O [extracellular] <-> glycerol [cytosol] + H2O [cytosol]
   Genes: AQP3

1632. HMR_0446
   glycerol [cytosol] <-> glycerol [mitochondria]
   Evidence: PMID 9124577

1633. HMR_1911
   ATP [cytosol] + cholesterol [cytosol] + H2O [cytosol] -> ADP [cytosol] + cholesterol [extracellular] + Pi [cytosol]
   Genes: ABCA1
   Evidence: PMID 12663868, 16622704, 17404808

1634. HMR_4844, EC 2.3.1.85
   adenosine [cytosol] + inosine [extracellular] <-> adenosine [extracellular] + inosine [cytosol]
   Genes: FASN
   Evidence: PMID 1550832, 8438778

1635. HMR_5032
   adenosine [cytosol] <-> adenosine [extracellular]
   Genes: SLC29A1 or SLC29A4 or SLC29A2
   Evidence: PMID 12838422, 12006583, 14747464, 16595656, 17187757, 17279066, 7479738

1636. Adenosine Transport Cnt3
   adenosine [extracellular] + H+ [extracellular] <-> adenosine [cytosol] + H+ [cytosol]
   Genes: SLC29A4

1637. HMR_5031
   adenosine [cytosol] <-> adenosine [mitochondria]
   Genes: SLC29A1
   Evidence: PMID 12838422, 12006583, 14747464, 16595656, 17187757, 17279066, 7479738

1638. HMR_7714
   adenosine [cytosol] <-> adenosine [lysosome]
   Genes: SLC29A3

1639. HMR_5042
   inosine [cytosol] <-> inosine [extracellular]
   Genes: SLC29A1 or SLC29A2
   Evidence: PMID 12838422, 12006583, 14747464, 16595656, 17187757, 17279066, 7479738

1640. HMR_4861
   inositol [cytosol] <-> inositol [extracellular]
   Genes: SLC2A13
   Evidence: PMID 10785372, 1313850, 1992775, 3085711, 7822436, 8240303

1641. HMR_8911
   inositol [extracellular] + Na+ [extracellular] -> inositol [cytosol] + Na+ [cytosol]
   Genes: SLC5A3

1642. HMR_4860
   inositol [cytosol] -> inositol [endoplasmic reticulum]
   Evidence: PMID 10785372, 1313850, 1992775, 3085711, 7822436, 8240303

1643. HMR_8912
   inositol [extracellular] + 2 Na+ [extracellular] -> inositol [cytosol] + 2 Na+ [cytosol]
   Genes: SLC5A3

1644. HMR_9611
   H+ [extracellular] + inositol [extracellular] -> H+ [cytosol] + inositol [cytosol]
   Genes: SLC2A13

1645. HMR_4992
   creatine [cytosol] <-> creatine [extracellular]
   Genes: SLC6A8
   Evidence: PMID 11165387, 12110547, 12145274, 15918910, 3896131, 9386672

1646. HMR_8429
   creatine [extracellular] + 2 Na+ [extracellular] -> creatine [cytosol] + 2 Na+ [cytosol]
   Genes: SLC6A8

1647. HMR_5987
   Fe2+ [extracellular] + H+ [extracellular] -> Fe2+ [cytosol] + H+ [cytosol]
   Genes: SLC11A2 or SLC40A1
   Evidence: PMID 14530970

1648. HMR_9197
   Fe2+ [cytosol] -> Fe2+ [extracellular]
   Genes: SLC40A1

1649. HMR_5420
   Fe2+ [cytosol] -> Fe2+ [mitochondria]
   Genes: SLC25A37 or SLC25A28

1650. HMR_5989
   H+ [extracellular] + zinc [extracellular] -> H+ [cytosol] + zinc [cytosol]
   Genes: SLC7A6 or SLC39A14 or SLC11A2 or SLC39A8 or SLC39A6 or SLC39A3 or SLC39A1 or SLC39A4 or SLC39A10
   Evidence: PMID 14530970

1651. HMR_6370
   zinc [cytosol] -> zinc [extracellular]
   Genes: SLC30A1
   Evidence: PMID 12748859

1652. HMR_6268
   prostaglandin E1 [extracellular] -> prostaglandin E1 [cytosol]
   Genes: SLCO3A1
   Evidence: PMID 12883891, 12856180, 11023036, 1554704, 18021224, 4553030, 793184, 8725559, 8781017, 12739169

1653. HMR_8934
   ATP [cytosol] + H2O [cytosol] + prostaglandin E1 [cytosol] -> ADP [cytosol] + Pi [cytosol] + prostaglandin E1 [extracellular]
   Genes: ABCC4

1654. Prostaglandine E1 Transport (ATP-Dependent), EC 2.8.2.2
   ATP [cytosol] + H2O [cytosol] + prostaglandin E1 [cytosol] -> ADP [cytosol] + H+ [cytosol] + Pi [cytosol] + prostaglandin E1 [extracellular]
   Genes: ABCC4
   Evidence: PMID 11447229, 12637526, 12835412

1655. HMR_7629, EC 3.6.3.8
   ATP [cytosol] + 2 Ca2+ [cytosol] + H2O [cytosol] -> ADP [cytosol] + 2 Ca2+ [extracellular] + Pi [cytosol]
   Genes: ATP2C1 or ATP2B4 or ATP2C2 or ATP2B1 or ATP2A2 or ATP2A1

1656. Na+/Ca2+-NH4+ Antiport
   Ca2+ [extracellular] + 4 Na+ [cytosol] + NH4+ [extracellular] <-> Ca2+ [cytosol] + 4 Na+ [extracellular] + NH4+ [cytosol]
   Genes: SLC24A1
   Evidence: PMID 10484410, 10662833, 11294880, 12379639, 14770312, 9478004

1657. HMR_7631
   Ca2+ [cytosol] + K+ [cytosol] + 4 Na+ [extracellular] -> Ca2+ [extracellular] + K+ [extracellular] + 4 Na+ [cytosol]
   Genes: SLC24A1

1658. HMR_7632
   Ca2+ [cytosol] + 4 Na+ [extracellular] + NH3 [cytosol] -> Ca2+ [extracellular] + 4 Na+ [cytosol] + NH3 [extracellular]
   Genes: SLC24A1

1659. Ca ATPase, EC 3.6.3.6
   ATP [cytosol] + Ca2+ [cytosol] + H2O [cytosol] -> ADP [cytosol] + Ca2+ [extracellular] + H+ [extracellular] + Pi [cytosol]
   Genes: ATP2B4 or ATP2B1
   Evidence: PMID 7876199, 8396145

1660. HMR_7639
   D-aspartate [extracellular] + H+ [extracellular] + K+ [cytosol] + 3 Na+ [extracellular] -> D-aspartate [cytosol] + H+ [cytosol] + K+ [extracellular] + 3 Na+ [cytosol]
   Genes: SLC1A3 or SLC1A1

1661. D-Aspartate Transport, Extracellular
   D-aspartate [cytosol] <-> D-aspartate [extracellular]

1662. HMR_5046
   cholesterol [lysosome] <-> cholesterol [mitochondria]
   Genes: STARD3

1663. HMR_6332
   ATP [mitochondria] + dADP [cytosol] -> ATP [cytosol] + dADP [mitochondria]
   Genes: SLC25A19
   Evidence: PMID 14598172

1664. HMR_7804
   dADP [mitochondria] + dCDP [cytosol] <-> dADP [cytosol] + dCDP [mitochondria]
   Genes: SLC25A19

1665. HMR_6335
   ADP [mitochondria] + dADP [cytosol] -> ADP [cytosol] + dADP [mitochondria]
   Genes: SLC25A19
   Evidence: PMID 14598172

1666. HMR_7806
   dADP [mitochondria] + dGDP [cytosol] <-> dADP [cytosol] + dGDP [mitochondria]
   Genes: SLC25A19

1667. HMR_7812
   dADP [cytosol] + dUDP [mitochondria] <-> dADP [mitochondria] + dUDP [cytosol]
   Genes: SLC25A19

1668. HMR_7820
   dADP [cytosol] + dTDP [mitochondria] <-> dADP [mitochondria] + dTDP [cytosol]
   Genes: SLC25A19

1669. HMR_7831
   dADP [mitochondria] + dUTP [cytosol] -> dADP [cytosol] + dUTP [mitochondria]
   Genes: SLC25A19

1670. HMR_7838
   dADP [mitochondria] + dTTP [cytosol] -> dADP [cytosol] + dTTP [mitochondria]
   Genes: SLC25A19

1671. HMR_7844
   dADP [mitochondria] + dCTP [cytosol] -> dADP [cytosol] + dCTP [mitochondria]
   Genes: SLC25A19

1672. HMR_7847
   dADP [mitochondria] + dGTP [cytosol] -> dADP [cytosol] + dGTP [mitochondria]
   Genes: SLC25A19

1673. HMR_7854
   dADP [mitochondria] + dATP [cytosol] -> dADP [cytosol] + dATP [mitochondria]
   Genes: SLC25A19

1674. HMR_7808
   dTDP [cytosol] + dUDP [mitochondria] <-> dTDP [mitochondria] + dUDP [cytosol]
   Genes: SLC25A19

1675. HMR_7818
   dGDP [cytosol] + dTDP [mitochondria] <-> dGDP [mitochondria] + dTDP [cytosol]
   Genes: SLC25A19

1676. HMR_7810
   dGDP [cytosol] + dUDP [mitochondria] <-> dGDP [mitochondria] + dUDP [cytosol]
   Genes: SLC25A19

1677. HMR_7824
   dCDP [mitochondria] + dGDP [cytosol] <-> dCDP [cytosol] + dGDP [mitochondria]
   Genes: SLC25A19

1678. HMR_7814
   dCDP [cytosol] + dUDP [mitochondria] <-> dCDP [mitochondria] + dUDP [cytosol]
   Genes: SLC25A19

1679. HMR_7822
   dCDP [cytosol] + dTDP [mitochondria] <-> dCDP [mitochondria] + dTDP [cytosol]
   Genes: SLC25A19

1680. HMR_7830
   dATP [cytosol] + dCDP [mitochondria] -> dATP [mitochondria] + dCDP [cytosol]
   Genes: SLC25A19

1681. HMR_7825
   ADP [mitochondria] + dCDP [cytosol] -> ADP [cytosol] + dCDP [mitochondria]
   Genes: SLC25A19

1682. HMR_7832
   dCDP [mitochondria] + dUTP [cytosol] -> dCDP [cytosol] + dUTP [mitochondria]
   Genes: SLC25A19

1683. HMR_7826
   ATP [mitochondria] + dCDP [cytosol] -> ATP [cytosol] + dCDP [mitochondria]
   Genes: SLC25A19

1684. HMR_7840
   dCDP [mitochondria] + dTTP [cytosol] -> dCDP [cytosol] + dTTP [mitochondria]
   Genes: SLC25A19

1685. HMR_7841
   dCDP [mitochondria] + dCTP [cytosol] -> dCDP [cytosol] + dCTP [mitochondria]
   Genes: SLC25A19

1686. HMR_7852
   dCDP [mitochondria] + dGTP [cytosol] -> dCDP [cytosol] + dGTP [mitochondria]
   Genes: SLC25A19

1687. HMR_7815
   ATP [mitochondria] + dTDP [cytosol] -> ATP [cytosol] + dTDP [mitochondria]
   Genes: SLC25A19

1688. HMR_7827
   dTDP [mitochondria] + dUTP [cytosol] -> dTDP [cytosol] + dUTP [mitochondria]
   Genes: SLC25A19

1689. HMR_7816
   ADP [mitochondria] + dTDP [cytosol] -> ADP [cytosol] + dTDP [mitochondria]
   Genes: SLC25A19

1690. HMR_7836
   dTDP [mitochondria] + dTTP [cytosol] -> dTDP [cytosol] + dTTP [mitochondria]
   Genes: SLC25A19

1691. HMR_7848
   dATP [cytosol] + dTDP [mitochondria] -> dATP [mitochondria] + dTDP [cytosol]
   Genes: SLC25A19

1692. HMR_7850
   dGTP [cytosol] + dTDP [mitochondria] -> dGTP [mitochondria] + dTDP [cytosol]
   Genes: SLC25A19

1693. HMR_6334
   ATP [mitochondria] + dUDP [cytosol] -> ATP [cytosol] + dUDP [mitochondria]
   Genes: SLC25A19
   Evidence: PMID 14598172

1694. HMR_7828
   dUDP [mitochondria] + dUTP [cytosol] -> dUDP [cytosol] + dUTP [mitochondria]
   Genes: SLC25A19

1695. HMR_6337
   ADP [mitochondria] + dUDP [cytosol] -> ADP [cytosol] + dUDP [mitochondria]
   Genes: SLC25A19
   Evidence: PMID 14598172

1696. HMR_7835
   dTTP [cytosol] + dUDP [mitochondria] -> dTTP [mitochondria] + dUDP [cytosol]
   Genes: SLC25A19

1697. HMR_7839
   dATP [cytosol] + dUDP [mitochondria] -> dATP [mitochondria] + dUDP [cytosol]
   Genes: SLC25A19

1698. HMR_7842
   dCTP [cytosol] + dUDP [mitochondria] -> dCTP [mitochondria] + dUDP [cytosol]
   Genes: SLC25A19

1699. HMR_7849
   dGTP [cytosol] + dUDP [mitochondria] -> dGTP [mitochondria] + dUDP [cytosol]
   Genes: SLC25A19

1700. HMR_7829
   dGDP [mitochondria] + dUTP [cytosol] -> dGDP [cytosol] + dUTP [mitochondria]
   Genes: SLC25A19

1701. HMR_6333
   ATP [mitochondria] + dGDP [cytosol] -> ATP [cytosol] + dGDP [mitochondria]
   Genes: SLC25A19
   Evidence: PMID 14598172

1702. HMR_7837
   dGDP [mitochondria] + dTTP [cytosol] -> dGDP [cytosol] + dTTP [mitochondria]
   Genes: SLC25A19

1703. HMR_6336
   ADP [mitochondria] + dGDP [cytosol] -> ADP [cytosol] + dGDP [mitochondria]
   Genes: SLC25A19
   Evidence: PMID 14598172

1704. HMR_7843
   dCTP [cytosol] + dGDP [mitochondria] -> dCTP [mitochondria] + dGDP [cytosol]
   Genes: SLC25A19

1705. HMR_7851
   dGDP [mitochondria] + dGTP [cytosol] -> dGDP [cytosol] + dGTP [mitochondria]
   Genes: SLC25A19

1706. HMR_7853
   dATP [cytosol] + dGDP [mitochondria] -> dATP [mitochondria] + dGDP [cytosol]
   Genes: SLC25A19

1707. HMR_1917
   cholesterol [cytosol] <-> cholesterol [lysosome]
   Genes: HDLBP or NPC1

1708. HMR 1916
   cholesterol [cytosol] <-> cholesterol [Golgi apparatus]
   Genes: HDLBP or NPC1

1709. HMR_8661
   ATP [cytosol] + cholesterol [Golgi apparatus] + H2O [cytosol] -> ADP [cytosol] + cholesterol [cytosol] + Pi [cytosol]
   Genes: ABCA1

1710. Cholesterol Efflux (ATP Depedent)
   ATP [cytosol] + cholesterol [cytosol] + H2O [cytosol] -> ADP [cytosol] + cholesterol [extracellular] + H+ [cytosol] + Pi [cytosol]
   Genes: ABCA1
   Evidence: PMID 10655069, 12600718

1711. Cholesterol Efflux (ATP Depedent), Golgi Apparatus, EC 2.8.2.2
   ATP [cytosol] + cholesterol [Golgi apparatus] + H2O [cytosol] -> ADP [cytosol] + cholesterol [cytosol] + H+ [cytosol] + Pi [cytosol]
   Genes: ABCA1
   Evidence: PMID 10655069, 12600718

1712. Phosphatidylserine Flippase
   ATP [cytosol] + H2O [cytosol] + PS-LD pool [extracellular] -> ADP [cytosol] + H+ [cytosol] + Pi [cytosol] + PS-LD pool [cytosol]
   Genes: ATP8A1 or ATP10A
   Evidence: PMID 10198212, 10856717, 11353404

1713. Phosphatidylserine Flippase
   ATP [cytosol] + H2O [cytosol] + PS-LD pool [cytosol] -> ADP [cytosol] + H+ [cytosol] + Pi [cytosol] + PS-LD pool [mitochondria]
   Genes: ATP8A1 or ATP10A
   Evidence: PMID 10198212, 10856717, 11353404

1714. Phosphatidylserine Transport by ABCa1
   ATP [cytosol] + H2O [cytosol] + PS-LD pool [cytosol] -> ADP [cytosol] + H+ [cytosol] + Pi [cytosol] + PS-LD pool [extracellular]
   Genes: ABCA1

1715. Transport of 1-Docosahexenoylglycerophosphocholine (Delta 4, 7, 10, 13, 16, 19), Sn1-Lpc (22:6), EC 3.6.3.44, 3.6.3.1
   ATP [cytosol] + H2O [cytosol] + 1-Docosahexenoylglycerophosphocholine (Delta 4, 7, 10, 13, 16, 19), Sn1-Lpc (22:6) [cytosol] -> ADP [cytosol] + H+ [cytosol] + Pi [cytosol] + 1-Docosahexenoylglycerophosphocholine (Delta 4, 7, 10, 13, 16, 19), Sn1-Lpc (22:6) [extracellular]
   Genes: ATP8B1 or ATP8B2 or ABCA1 or ATP10A
   Evidence: PMID 9070263, 11355874, 25947375

1716. Transport of 1-Docosahexenoylglycerophosphocholine (Delta 4, 7, 10, 13, 16, 19), Sn1-Lpc (22:6), Vescicular, EC 3.6.3.44, 3.6.3.1
   1-Docosahexenoylglycerophosphocholine (Delta 4, 7, 10, 13, 16, 19), Sn1-Lpc (22:6) [extracellular] -> 1-Docosahexenoylglycerophosphocholine (Delta 4, 7, 10, 13, 16, 19), Sn1-Lpc (22:6) [cytosol]
   Evidence: PMID 10856719

1717. Transport of 2-Linoleoylglycerophosphocholine, EC 3.6.3.44, 3.6.3.1
   ATP [cytosol] + H2O [cytosol] + 2-Linoleoylglycerophosphocholine [cytosol] -> ADP [cytosol] + H+ [cytosol] + Pi [cytosol] + 2-Linoleoylglycerophosphocholine [extracellular]
   Genes: ATP8B1 or ATP8B2 or ABCA1 or ATP10A
   Evidence: PMID 9070263, 11355874, 25947375

1718. Transport of 2-Linoleoylglycerophosphocholine, Vescicular
   2-Linoleoylglycerophosphocholine [extracellular] -> 2-Linoleoylglycerophosphocholine [cytosol]
   Evidence: PMID 10856719

1719. Transport of 2-Oleoylglycerophosphocholine, EC 3.6.3.44, 3.6.3.1
   ATP [cytosol] + H2O [cytosol] + 2-Oleoylglycerophosphocholine [cytosol] -> ADP [cytosol] + H+ [cytosol] + Pi [cytosol] + 2-Oleoylglycerophosphocholine [extracellular]
   Genes: ATP8B1 or ATP8B2 or ABCA1 or ATP10A
   Evidence: PMID 9070263, 11355874, 25947375